One subsystem of Lahtvee2016 - Automatically generated model for S. cerevisiae - temp33_2 (BioModels MODEL1511100023), a genome-scale metabolic model of Saccharomyces cerevisiae: 90 reactions.

- acetate [extracellular] + H(+) [extracellular] <=> acetate [cytosol]. Acetate transporter, no gene assigned.
- L-glutamate [extracellular] <=> L-glutamate [cytosol]. General amino acid permease AGP1, no gene assigned.
- L-tyrosine [extracellular] + H(+) [extracellular] <=> L-tyrosine [cytosol]. General amino acid permease AGP1, no gene assigned.
- L-valine [extracellular] + H(+) [extracellular] <=> L-valine [cytosol]. General amino acid permease AGP1, no gene assigned.
- L-serine [extracellular] + H(+) [extracellular] <=> L-serine [cytosol]. General amino acid permease AGP1, no gene assigned.
- L-threonine [extracellular] + H(+) [extracellular] <=> L-threonine [cytosol]. General amino acid permease AGP1, no gene assigned.
- L-alanine [extracellular] + H(+) [extracellular] <=> L-alanine [cytosol]. General amino acid permease AGP1, no gene assigned.
- L-asparagine [extracellular] + H(+) [extracellular] <=> L-asparagine [cytosol]. General amino acid permease AGP1, no gene assigned.
- L-glutamine [extracellular] + H(+) [extracellular] <=> L-glutamine [cytosol]. General amino acid permease AGP1, no gene assigned.
- L-histidine [extracellular] + H(+) [extracellular] <=> L-histidine [cytosol]. General amino acid permease AGP1, no gene assigned.
- L-isoleucine [extracellular] + H(+) [extracellular] <=> L-isoleucine [cytosol]. General amino acid permease AGP1, no gene assigned.
- L-leucine [extracellular] + H(+) [extracellular] <=> L-leucine [cytosol]. General amino acid permease AGP1, no gene assigned.
- L-methionine [extracellular] + H(+) [extracellular] <=> L-methionine [cytosol]. General amino acid permease AGP1, no gene assigned.
- L-phenylalanine [extracellular] + H(+) [extracellular] <=> L-phenylalanine [cytosol]. General amino acid permease AGP1, no gene assigned.
- L-aspartate [extracellular] + H(+) [extracellular] <=> L-aspartate [cytosol]. General amino acid permease AGP3, no gene assigned.
- L-arginine [extracellular] + H(+) [extracellular] <=> L-arginine [cytosol]. Basic amino-acid permease, no gene assigned.
- L-cysteine [extracellular] + H(+) [extracellular] <=> L-cysteine [cytosol]. Leu/Val/Ile amino-acid permease, no gene assigned.
- L-tryptophan [extracellular] + H(+) [extracellular] <=> L-tryptophan [cytosol]. Leu/Val/Ile amino-acid permease, no gene assigned.
- L-ornithine [extracellular] + H(+) [extracellular] <=> L-ornithine [cytosol]. Arginine permease, no gene assigned.
- glycine [extracellular] + H(+) [extracellular] <=> glycine [cytosol]. Dicarboxylic amino acid permease, no gene assigned.
- cytosine [extracellular] + H(+) [extracellular] => cytosine [cytosol]. Purine-cytosine permease FCY2, no gene assigned.
- adenine [extracellular] + H(+) [extracellular] => adenine [cytosol]. Purine-cytosine permease FCY2, no gene assigned.
- guanine [extracellular] + H(+) [extracellular] <=> guanine [cytosol]. Purine-cytosine permease FCY2, no gene assigned.
- (R)-pantothenate [extracellular] + H(+) [extracellular] <=> (R)-pantothenate [cytosol]. Pantothenate transporter FEN2, no gene assigned.
- glycerol [extracellular] <=> glycerol [cytosol]. Glycerol uptake/efflux facilitator protein, no gene assigned.
- uridine [extracellular] + H(+) [extracellular] => uridine [cytosol]. Uridine permease, no gene assigned.
- alpha-D-glucose [extracellular] => alpha-D-glucose [cytosol]. Galactose transporter, no gene assigned.
- L-proline [extracellular] + H(+) [extracellular] <=> L-proline [cytosol]. General amino-acid permease GAP1, no gene assigned.
- L-lysine [extracellular] + H(+) [extracellular] <=> L-lysine [cytosol]. General amino-acid permease GAP1, no gene assigned.
- choline [extracellular] + H(+) [extracellular] => choline [cytosol]. Choline transport protein, no gene assigned.
- D-fructose [extracellular] => D-fructose [cytosol]. Low-affinity glucose transporter HXT1, no gene assigned.
- alpha-D-mannose [extracellular] => alpha-D-mannose [cytosol]. Low-affinity glucose transporter HXT1, no gene assigned.
- myo-inositol [extracellular] + H(+) [extracellular] => myo-inositol [cytosol]. Myo-inositol transporter 1, no gene assigned.
- (R)-lactate [extracellular] + H(+) [extracellular] <=> (R)-lactate [cytosol]. Carboxylic acid transporter protein homolog, no gene assigned.
- pyruvate [extracellular] + H(+) [extracellular] <=> pyruvate [cytosol]. Carboxylic acid transporter protein homolog, no gene assigned.
- maltose [extracellular] + H(+) [extracellular] => maltose [cytosol]. General alpha-glucoside permease, no gene assigned.
- malate [extracellular] + H(+) [extracellular] <=> malate [cytosol]. Maltose permease MAL31, no gene assigned.
- malate [extracellular] + 2-oxoglutarate [cytosol] <=> malate [cytosol] + 2-oxoglutarate [extracellular]. a-ketoglutarate/malate translocator, extracellular, no gene assigned.
- 2-oxoglutarate [extracellular] + H(+) [extracellular] <=> 2-oxoglutarate [cytosol]. Transport of a-ketoglutarate, extracellular, no gene assigned.
- NH3 [extracellular] <=> NH3 [cytosol]. Ammonium transporter MEP1, no gene assigned.
- phosphate [extracellular] + H(+) [extracellular] <=> phosphate [cytosol]. Inorganic phosphate transporter, no gene assigned.
- ATP [cytosol] + H2O [cytosol] => ADP [cytosol] + phosphate [cytosol] + H(+) [extracellular]. Plasma membrane ATPase 1 (EC 3.6.3.6), no gene assigned.
- gamma-aminobutyrate [extracellular] + H(+) [extracellular] => gamma-aminobutyrate [cytosol]. Proline-specific permease, no gene assigned.
- S-adenosyl-L-methionine [extracellular] + H(+) [extracellular] => S-adenosyl-L-methionine [cytosol]. S-adenosylmethionine permease SAM3, no gene assigned.
- sulfate [extracellular] => sulfate [cytosol]. Sulfate permease 1, no gene assigned.
- melibiose [extracellular] + H(+) [extracellular] => melibiose [cytosol]. Transport of melibiose, extracellular, no gene assigned.
- D-ribose [extracellular] + H(+) [extracellular] => D-ribose [cytosol]. Transport of ribose, extracellular, no gene assigned.
- alpha,alpha-trehalose [extracellular] + H(+) [extracellular] => alpha,alpha-trehalose [cytosol]. Transport of trehalose, extracellular, no gene assigned.
- D-xylose [extracellular] <=> D-xylose [cytosol]. Transport of D-xylose, extracellular, no gene assigned.
- putrescine [extracellular] + H(+) [extracellular] => putrescine [cytosol]. Transport of putrescine, extracellular, no gene assigned.
- spermidine [extracellular] + H(+) [extracellular] => spermidine [cytosol]. Transport of spermidine, extracellular, no gene assigned.
- adenosine [extracellular] + H(+) [extracellular] => adenosine [cytosol]. Transport of adenosine, extracellular, no gene assigned.
- guanosine [extracellular] + H(+) [extracellular] => guanosine [cytosol]. Transport of guanosine, extracellular, no gene assigned.
- cytidine [extracellular] + H(+) [extracellular] => cytidine [cytosol]. Transport of cytidine, extracellular, no gene assigned.
- inosine [extracellular] + H(+) [extracellular] => inosine [cytosol]. Transport of inosine, extracellular, no gene assigned.
- xanthosine [extracellular] + H(+) [extracellular] => xanthosine [cytosol]. Transport of xanthosine, extracellular, no gene assigned.
- thymidine [extracellular] + H(+) [extracellular] => thymidine [cytosol]. Transport of thymidine, extracellular, no gene assigned.
- deoxyinosine [extracellular] + H(+) [extracellular] => deoxyinosine [cytosol]. Transport of deoxyinosine, extracellular, no gene assigned.
- deoxyguanosine [extracellular] + H(+) [extracellular] => deoxyguanosine [cytosol]. Transport of deoxyguanosine, extracellular, no gene assigned.
- deoxyadenosine [extracellular] + H(+) [extracellular] => deoxyadenosine [cytosol]. Transport of deoxyadenosine, extracellular, no gene assigned.
- deoxycytidine [extracellular] + H(+) [extracellular] => deoxycytidine [cytosol]. Transport of deoxycytidine, extracellular, no gene assigned.
- deoxyuridine [extracellular] + H(+) [extracellular] => deoxyuridine [cytosol]. Transport of deoxyuridine, extracellular, no gene assigned.
- hypoxanthine [extracellular] + H(+) [extracellular] <=> hypoxanthine [cytosol]. Transport of hypoxanthine, extracellular, no gene assigned.
- xanthine [extracellular] <=> xanthine [cytosol]. Transport of xanthine, extracellular, no gene assigned.
- formate [extracellular] <=> formate [cytosol]. Transport of formate, extracellular, no gene assigned.
- ethanol [extracellular] <=> ethanol [cytosol]. Transport of ethanol, extracellular, no gene assigned.
- succinate [extracellular] + H(+) [extracellular] <=> succinate [cytosol]. Transport of succinate, extracellular, no gene assigned.
- citrate [extracellular] + H(+) [extracellular] <=> citrate [cytosol]. Transport of citrate, extracellular, no gene assigned.
- fumarate [extracellular] + H(+) [extracellular] <=> fumarate [cytosol]. Transport of dicarboxylates, extracellular, no gene assigned.
- myristic acid [extracellular] => myristic acid [cytosol]. Transport of fatty acids, extracellular, no gene assigned.
- tetradecanoyl-9-ene acid [extracellular] => tetradecanoyl-9-ene acid [cytosol]. Transport of fatty acids, extracellular, no gene assigned.
- palmitic acid [extracellular] => palmitic acid [cytosol]. Transport of fatty acids, extracellular, no gene assigned.
- hexadecanoyl-9-ene acid [extracellular] => hexadecanoyl-9-ene acid [cytosol]. Transport of fatty acids, extracellular, no gene assigned.
- stearic acid [extracellular] => stearic acid [cytosol]. Transport of fatty acids, extracellular, no gene assigned.
- octadecanoyl-9-ene acid [extracellular] => oleic acid [cytosol]. Transport of fatty acids, extracellular, no gene assigned.
- ATP + H2O => ADP + phosphate in the cytosol. ATP drain flux for constant maintanence requirements, no gene assigned.
- acetaldehyde [extracellular] <=> acetaldehyde [cytosol]. Transport of acetaldehyde, extracellular, no gene assigned.
- adenosine 3',5'-bisphosphate [extracellular] <=> adenosine 3',5'-bisphosphate [cytosol]. Transport of adenosine 3',5'-bisphosphate, extracellular, no gene assigned.
- dTTP [extracellular] <=> dTTP [cytosol]. Transport of dTTP, extracellular, no gene assigned.
- thymine [extracellular] <=> thymine [cytosol] + H(+) [extracellular]. Transport of thymine, extracellular, no gene assigned.
- D-glucosamine 6-phosphate [extracellular] <=> D-glucosamine 6-phosphate [cytosol]. Transport of D-glucosamine 6-phosphate, extracellular, no gene assigned.
- 8-amino-7-oxononanoate [extracellular] + H(+) [extracellular] <=> 8-amino-7-oxononanoate [cytosol]. Transport of 8-amino-7-oxononanoate, extracellular, no gene assigned.
- 7,8-diaminononanoate [extracellular] + H(+) [extracellular] <=> 7,8-diaminononanoate [cytosol]. Transport of 7,8-diaminononanoate, extracellular, no gene assigned.
- O2 [extracellular] <=> O2 [cytosol]. Transport of oxygen, extracellular, no gene assigned.
- CO2 [extracellular] <=> CO2 [cytosol]. Transport of carbon dioxide, extracellular, no gene assigned.
- lauric acid [extracellular] => lauric acid [cytosol]. Fatty acid permease, no gene assigned.
- biotin [extracellular] + H(+) [extracellular] <=> biotin [cytosol]. H(+)/biotin symporter, no gene assigned.
- H2O [extracellular] <=> H2O [cytosol]. Transport of H2O, extracellular, no gene assigned.
- thiamin [extracellular] + H(+) [extracellular] => thiamin [cytosol]. Thiamine transporter, no gene assigned.
- riboflavin [extracellular] + H(+) [extracellular] => riboflavin [cytosol]. Transport of riboflavin, extracellular, no gene assigned.

Subsystem: Transport, extracellular